Tropane, piperidine and pyridine alkaloid biosynthesis in an organism or community that the file does not name
Subsystem of rBioNetDB (TheMEMOLab/SalmonMicrobialGenomeAtlas_SMGA), a genome-scale metabolic model of an organism or community that the file does not name. It holds 4 reactions.
The model file names no subsystems; reactions are grouped by the subsystem or pathway that their identifiers have in BiGG, VMH, KEGG or MetaCyc, so a group may be only a fragment of its pathway.

- Acetyl-CoA + trpn <=> CoA + 3atrpn in the cytosol. ACCOAAT, no gene assigned.
- Acetyl-CoA + ptrpn <=> CoA + aptrpn in the cytosol. ACCOAOAT, no gene assigned.
- ptrpn + Acyl-CoA <=> H+ + CoA + oaptrpn in the cytosol. ACOAOAT, no gene assigned.
- trpn + Acyl-CoA <=> H+ + CoA + trpne in the cytosol. ACOATOAT, no gene assigned.